One subsystem of AGORA 1.03 Ralstonia sp. 5_7_47FAA, a genome-scale metabolic model of Ralstonia sp. 5_7_47FAA: 9 reactions and 13 genes.

- Acetyl-CoA + Butanoyl-CoA <-> 3-Oxohexanoyl-CoA + CoA in the cytosol. acetyl-CoA C-acyltransferase (butanoyl-CoA) (r) (EC 2.3.1.16, 2.3.1.9), encoded by 658664.3.peg.1350 or 658664.3.peg.1350 or 658664.3.peg.1417 or 658664.3.peg.1417 or 658664.3.peg.303 or 658664.3.peg.303 or 658664.3.peg.3138 or 658664.3.peg.3456 or 658664.3.peg.4094 or 658664.3.peg.4094 or 658664.3.peg.4100 or 658664.3.peg.4100 or 658664.3.peg.4929.
- Acetyl-CoA + Hexanoyl-CoA (n-C6:0CoA) <-> 3-Oxooctanoyl-CoA + CoA in the cytosol. acetyl-CoA C-acyltransferase (hexanoyl-CoA) (r) (EC 2.3.1.9), encoded by 658664.3.peg.1350 or 658664.3.peg.1417 or 658664.3.peg.303 or 658664.3.peg.3456 or 658664.3.peg.4094 or 658664.3.peg.4100.
- Acetyl-CoA + Octanoyl-CoA (n-C8:0CoA) <-> 3-Oxodecanoyl-CoA + CoA in the cytosol. acetyl-CoA C-acyltransferase (octanoyl-CoA) (r) (EC 2.3.1.16, 2.3.1.9), encoded by 658664.3.peg.1350 or 658664.3.peg.1417 or 658664.3.peg.303 or 658664.3.peg.3456 or 658664.3.peg.4094 or 658664.3.peg.4100.
- Acetyl-CoA + Decanoyl-CoA (n-C10:0CoA) <-> 3-Oxododecanoyl-CoA + CoA in the cytosol. acetyl-CoA C-acyltransferase (decanoyl-CoA) (r) (EC 2.3.1.9), encoded by 658664.3.peg.1350 or 658664.3.peg.1417 or 658664.3.peg.303 or 658664.3.peg.3456 or 658664.3.peg.4094 or 658664.3.peg.4100.
- Acetyl-CoA + Dodecanoyl-CoA (n-C12:0CoA) <-> 3-Oxotetradecanoyl-CoA + CoA in the cytosol. acetyl-CoA C-acyltransferase (dodecanoyl-CoA) (r) (EC 2.3.1.16, 2.3.1.9), encoded by 658664.3.peg.1350 or 658664.3.peg.1417 or 658664.3.peg.303 or 658664.3.peg.3456 or 658664.3.peg.4094 or 658664.3.peg.4100.
- Acetyl-CoA + Tetradecanoyl-CoA (n-C14:0CoA) <-> 3-oxopalmitoyl-CoA(4-) + CoA in the cytosol. acetyl-CoA C-acyltransferase (tetradecanoyl-CoA) (r) (EC 2.3.1.155, 2.3.1.16, 2.3.1.9), encoded by 658664.3.peg.1350 or 658664.3.peg.1417 or 658664.3.peg.303 or 658664.3.peg.3456 or 658664.3.peg.4094 or 658664.3.peg.4100.
- Acetyl-CoA + ATP + Bicarbonate -> ADP + H+ + Malonyl-CoA + phosphate in the cytosol. Acetyl Coenzyme A Carboxylase (EC 6.4.1.2), encoded by 658664.3.peg.3185.
- acyl carrier protein + Malonyl-CoA <-> CoA + Malonyl-[acyl-carrier protein] in the cytosol. Malonyl Coenzyme A-Acp Transacylase (EC 2.3.1.-, 2.3.1.0, 2.3.1.39), encoded by 658664.3.peg.2610.
- acyl carrier protein + Acetyl-CoA <-> Acetyl-ACP + CoA in the cytosol. Acetyl Coenzyme A Acp Transacylase (EC 2.3.1.-, 2.3.1.179, 2.3.1.180), encoded by 658664.3.peg.2609 and 658664.3.peg.2613 and 658664.3.peg.532.

Genes: 658664.3.peg.1350, 658664.3.peg.1417, 658664.3.peg.303, 658664.3.peg.3138, 658664.3.peg.3456, 658664.3.peg.4094, 658664.3.peg.4100, 658664.3.peg.4929, 658664.3.peg.3185, 658664.3.peg.2609, 658664.3.peg.2613, 658664.3.peg.532, 658664.3.peg.2610

Subsystem: Fatty acid oxidation